One subsystem of Lactobacillus murinus strain EF-1 (Tjmoutinho/Lactobacillus), a genome-scale metabolic model of Ligilactobacillus murinus: 3 reactions and 1 gene.
The model file names no subsystems; reactions are grouped by the subsystem or pathway that their identifiers have in BiGG, VMH, KEGG or MetaCyc, so a group may be only a fragment of its pathway.

reaction | equation | compartment | EC | gene rule | PMID
rxn07312 | S-Adenosyl-L-methionine + Cycloartenol <=> S-Adenosyl-homocysteine + H+ + 24-Methylenecycloartanol | cytosol | 2.1.1.41 | 1622_._15_._peg_._1911 | -
S-Adenosyl-L-methionine:zymosterol C-methyltransferase | S-Adenosyl-L-methionine + Zymosterol <=> S-Adenosyl-homocysteine + H+ + Fecosterol | cytosol | 2.1.1.41 | 1622_._15_._peg_._1911 | -
(S)-2,3-Epoxysqualene mutase (cyclizing, lanosterol-forming) | Lanosterol => Squalene 2,3-oxide | cytosol | 5.4.99.7 | - | -

Subsystem: Steroid biosynthesis